A KEGG organism pathway
Organism: Paenibacillus sp. M2 (Prokaryotes > Bacteria > Bacilli > Paenibacillus)
Projected from a reference pathway through KEGG orthologs, so not all of it need apply to this organism.
Only part of this genome's gene assignments is listed here.

## Reactions
- L-Arabinose <=> L-Ribulose (R01761, EC 5.3.1.4). Catalysed by L-arabinose isomerase: araA (ACETMN_32830).

Name of this pathway: Pentose and glucuronate interconversions - Paenibacillus sp. M2
KEGG pathway pamz00040
Class: Metabolism > Carbohydrate metabolism
